filtered-Reactions.tbl (DriesClose/Validation-PaRMMoSaHN): ethanol degradation III
Organism: an organism or community that the file does not name
25 reactions and 1 gene.

reaction | equation | compartment | EC | gene rule | PMID
rxn00196_c0: 2,5-dioxopentanoate:NADP+ 5-oxidoreductase | H2O + NADP + 2,5-Dioxopentanoate ⇌ 2 H+ + 2-Oxoglutarate + NADPH | cytosol | 1.2.1.3, 1.1.1.70 | BCPNCO_19415 | -
rxn00506_c0: Acetaldehyde:NAD+ oxidoreductase | H2O + NAD + Acetaldehyde → 2 H+ + NADH + Acetate | cytosol | 1.2.1.3, 1.1.1.70 | BCPNCO_19415 | -
rxn00653_c0: 3-aminopropanal:NAD+ oxidoreductase | 2 H+ + NADH + beta-Alanine ⇌ H2O + NAD + 3-Aminopropanal | cytosol | 1.2.1.3, 1.1.1.70 | BCPNCO_19415 | -
rxn01286_c0: D-Glyceraldehyde:NAD+ oxidoreductase | H2O + NAD + D-Glyceraldehyde → 2 H+ + NADH + Glycerate | cytosol | 1.2.1.3, 1.1.1.70 | BCPNCO_19415 | -
rxn01459_c0: 4-Aminobutyraldehyde:NAD+ oxidoreductase | H2O + NADP + 4-Aminobutanal → 2 H+ + NADPH + GABA | cytosol | 1.2.1.3, 1.1.1.70 | BCPNCO_19415 | -
rxn01851_c0: 4-aminobutanal:NAD+ 1-oxidoreductase | H2O + NAD + 4-Aminobutanal → 2 H+ + NADH + GABA | cytosol | 1.2.1.3, 1.1.1.70 | BCPNCO_19415 | -
rxn01937_c0: Indole-3-acetaldehyde:NAD+ oxidoreductase | H2O + NAD + Indoleacetaldehyde ⇌ 2 H+ + NADH + Indoleacetate | cytosol | 1.2.1.3, 1.1.1.70 | BCPNCO_19415 | -
rxn02106_c0: 2-Propyn-1-al:NAD+ oxidoreductase | H2O + NAD + 2-Propyn-1-al ⇌ 2 H+ + NADH + Propynoate | cytosol | 1.2.1.3, 1.1.1.70 | BCPNCO_19415 | -
rxn02122_c0: D-Glucuronolactone:NAD+ oxidoreductase | 2 H2O + NAD + Glucurone → 3 H+ + NADH + D-Glucarate | cytosol | 1.2.1.3, 1.1.1.70 | BCPNCO_19415 | -
rxn02350_c0: 4-Trimethylammoniobutanal:NAD+ 1-oxidoreductase | H2O + NAD + 4-Trimethylammoniobutanal ⇌ 2 H+ + NADH + gamma-butyrobetaine | cytosol | 1.2.1.3, 1.1.1.70 | BCPNCO_19415 | -
rxn02364_c0: 3,4-Dihydroxyphenylacetaldehyde:NAD+ oxidoreductase | H2O + NAD + Protocatechuatealdehyde ⇌ 2 H+ + NADH + Homoprotocatechuate | cytosol | 1.2.1.3, 1.1.1.70 | BCPNCO_19415 | -
rxn02729_c0: (S)-Methylmalonate semialdehyde:NAD+ oxidoreductase | H2O + NAD + 3-Oxo-2-methylpropanoate ⇌ 2 H+ + NADH + Methylmalonate | cytosol | 1.2.1.3, 1.1.1.70 | BCPNCO_19415 | -
rxn02853_c0: Imidazole acetaldehyde:NAD+ oxidoreductase | H2O + NAD + Imidazole acetaldehyde ⇌ 2 H+ + NADH + 4-Imidazoleacetate | cytosol | 1.2.1.3, 1.1.1.70 | BCPNCO_19415 | -
rxn03106_c0: 3alpha,7alpha-Dihydroxy-5beta-cholestan-26-al:NAD+ oxidoreductase | H2O + NAD + 3alpha,7alpha-Dihydroxy-5beta-cholestan-26-al ⇌ 2 H+ + NADH + 3alpha,7alpha-Dihydroxy-5beta-cholestanate | cytosol | 1.2.1.3, 1.1.1.70 | BCPNCO_19415 | -
rxn03335_c0: 3,4-Dihydroxymandelaldehyde:NAD+ oxidoreductase | H2O + NAD + 3,4-Dihydroxymandelaldehyde ⇌ 2 H+ + NADH + Dihydroxymandelic acid | cytosol | 1.2.1.3, 1.1.1.70 | BCPNCO_19415 | -
rxn03343_c0: 3-Methoxy-4-hydroxyphenylglycolaldehyde:NAD+ oxidoreductase | H2O + NAD + 3-Methoxy-4-hydroxyphenylglycolaldehyde ⇌ 2 H+ + NADH + Vanillylmandelic acid | cytosol | 1.2.1.3, 1.1.1.70 | BCPNCO_19415 | -
rxn03354_c0: 5-Hydroxyindoleacetaldehyde:NAD+ oxidoreductase | H2O + NAD + 5-Hydroxyindoleacetaldehyde ⇌ 2 H+ + NADH + 5-Hydroxyindoleacetate | cytosol | 1.2.1.3, 1.1.1.70 | BCPNCO_19415 | -
rxn03423_c0: N4-Acetylaminobutanal:NAD+ oxidoreductase | H2O + NAD + N4-Acetylaminobutanal ⇌ 2 H+ + NADH + 4-Acetamidobutanoate | cytosol | 1.2.1.3, 1.1.1.70 | BCPNCO_19415 | -
rxn03598_c0: Chloroacetaldehyde:NAD+ oxidoreductase | H2O + NAD + 2-Chloroethanal ⇌ 2 H+ + NADH + Chloroacetic acid | cytosol | 1.2.1.3, 1.1.1.70 | BCPNCO_19415 | -
rxn04234_c0: Aldehyde:NAD+ oxidoreductase | H2O + NAD + Perillaldehyde ⇌ 2 H+ + NADH + Perillic acid | cytosol | 1.2.1.3, 1.1.1.70 | BCPNCO_19415 | -
rxn09975_c0: 1-octanal dehydrogenase (NAD+) | H2O + NAD + octanal ⇌ 2 H+ + NADH + octanoate | cytosol | 1.2.1.3, 1.1.1.70 | BCPNCO_19415 | -
rxn19124_c0: fatty aldehyde dehydrogenase | H2O + NAD + 1-Octanal ⇌ 2 H+ + NADH + octanoate | cytosol | 1.2.1.3, 1.1.1.70 | BCPNCO_19415 | -
rxn31363_c0: aldehyde dehydrogenase, putative / antiquitin, putative | H2O + NADP + Acetaldehyde → 2 H+ + NADPH + Acetate | cytosol | 1.2.1.3, 1.1.1.70 | BCPNCO_19415 | -
rxn33160_c0: 3-Butyn-1-al:NAD+ oxidoreductase | H2O + NAD + 3-Butyn-1-al ⇌ 2 H+ + NADH + 3-Butynoate | cytosol | 1.2.1.3, 1.1.1.70 | BCPNCO_19415 | -
rxn38862_c0: ALDEHYDE DEHYDROGENASE | H2O + NAD + 2-Oxopropanal → 2 H+ + Pyruvate + NADH | cytosol | 1.2.1.3, 1.1.1.70 | BCPNCO_19415 | -